Pentose phosphate pathway in Pseudomonas aeruginosa
Subsystem of Pseudomonas_aeruginosa_W36662_SEED_model (liaochen1988/Source_code_for_Pseudomonas_Metabolomics_Paper), a genome-scale metabolic model of Pseudomonas aeruginosa. It holds 14 reactions and 19 genes.
The model file names no subsystems; reactions are grouped by the subsystem or pathway that their identifiers have in BiGG, VMH, KEGG or MetaCyc, so a group may be only a fragment of its pathway.

1. ATP:D-ribose 5-phosphotransferase, EC 2.7.1.15
   ATP + D-Ribose <=> ADP + H+ + ribose-5-phosphate  (cytosol_0)
   Genes: fig|287.6637.peg.2513

2. ATP D ribose 5 phosphate diphosphotransferase, EC 2.7.6.1
   ATP + ribose-5-phosphate <=> AMP + H+ + PRPP  (cytosol_0)
   Genes: fig|287.6637.peg.5428

3. Sedoheptulose 7 phosphate D glyceraldehyde 3 phosphate glycolaldehyde transferase, EC 2.2.1.1
   Glyceraldehyde3-phosphate + Sedoheptulose7-phosphate <=> ribose-5-phosphate + D-Xylulose5-phosphate  (cytosol_0)
   Genes: fig|287.6637.peg.677

4. D-Ribulose-5-phosphate 3-epimerase, EC 5.1.3.1
   D-Ribulose5-phosphate <=> D-Xylulose5-phosphate  (cytosol_0)
   Genes: fig|287.6637.peg.781 or fig|287.6637.peg.6002

5. D Xylulose 5 phosphate D glyceraldehyde 3 phosphate lyase adding phosphate acetyl phosphate forming, EC 4.1.2.22, 4.1.2.9
   Phosphate + D-Xylulose5-phosphate => H2O + Glyceraldehyde3-phosphate + Acetylphosphate  (cytosol_0)
   Genes: fig|287.6637.peg.3351 or fig|287.6637.peg.1578

6. 2 dehydro 3 deoxy D gluconate 6 phosphate D glyceraldehyde 3 phosphate lyase, EC 4.1.2.-, 4.1.2.14
   2-Keto-3-deoxy-6-phosphogluconate <=> Pyruvate + Glyceraldehyde3-phosphate  (cytosol_0)
   Genes: (fig|287.6637.peg.4011 or fig|287.6637.peg.2016) and (fig|287.6637.peg.2016 or fig|287.6637.peg.4011)

7. sedoheptulose 7 phosphate D glyceraldehyde 3 phosphate glyceronetransferase, EC 2.2.1.2
   Glyceraldehyde3-phosphate + Sedoheptulose7-phosphate <=> D-fructose-6-phosphate + D-Erythrose4-phosphate  (cytosol_0)
   Genes: fig|287.6637.peg.3650

8. ATP R glycerate 2 phosphotransferase, EC 2.7.1.-, 2.7.1.165, 2.7.1.31
   ATP + Glycerate <=> ADP + H+ + 2-Phospho-D-glycerate  (cytosol_0)
   Genes: fig|287.6637.peg.6367

9. Deoxyribokinase, EC 2.7.1.15
   ADP + H+ + deoxyribose-5-phosphate <=> ATP + Thyminose  (cytosol_0)
   Genes: fig|287.6637.peg.2513

10. D-Gluconate:(acceptor) 2-oxidoreductase, EC 1.1.99.3
   FAD + H+ + GLCN <=> 2-Dehydro-D-gluconate + FADH2  (cytosol_0)
   Genes: fig|287.6637.peg.2872 or fig|287.6637.peg.2871 or fig|287.6637.peg.2873

11. ATP:D-Gluconate 6-phosphotransferase, EC 2.7.1.12
   ATP + GLCN <=> ADP + H+ + 6-Phospho-D-gluconate  (cytosol_0)
   Genes: fig|287.6637.peg.2930 or fig|287.6637.peg.2930

12. 6 Phospho D gluconate hydro lyase2 dehydro 3 deoxy 6 phospho D gluconate forming, EC 4.2.1.12
   6-Phospho-D-gluconate => H2O + 2-Keto-3-deoxy-6-phosphogluconate  (cytosol_0)
   Genes: fig|287.6637.peg.2002

13. beta-D-Glucose-6-phosphate:NADP+ 1-oxoreductase, EC 1.1.1.49
   NADP + beta-D-Glucose 6-phosphate <=> NADPH + H+ + 6-phospho-D-glucono-1-5-lactone  (cytosol_0)
   Genes: fig|287.6637.peg.2014 or fig|287.6637.peg.6288

14. 6-Phospho-D-glucono-1,5-lactone lactonohydrolase, EC 3.1.1.31
   H2O + 6-phospho-D-glucono-1-5-lactone => H+ + 6-Phospho-D-gluconate  (cytosol_0)
   Genes: fig|287.6637.peg.2015